Miscellaneous in an organism or community that the file does not name
Subsystem of Leaf359 (apachecolab/GEM-Generation-Pipeline), a genome-scale metabolic model of an organism or community that the file does not name. It holds 14 reactions and 16 genes.

reaction | equation | compartment | EC | gene rule | PMID
3-Methyl-2-oxopentanoate:lipoamide oxidoreductase(decarboxylating and acceptor-2-methylpropanoylating) | (S)-3-Methyl-2-oxopentanoate + H+ + Lipoamide -> S-(2-Methylbutanoyl)-dihydrolipoamide + CO_2 | cytosol | 1.2.4.4 | - | -
Oxoglutarate dehydrogenase (lipoamide) | 2-Oxoglutarate + H+ + Lipoamide <-> CO_2 + S Succinyldihydrolipoamide | cytosol | 1.2.4.2 | WP_056071793.1 | -
HCO3 equilibration reaction | CO_2 + H_2O <-> H+ + Bicarbonate | cytosol | 4.2.1.1 | WP_056070959.1 or WP_082482208.1 (can also be spontaneous) | -
Oxoglutarate dehydrogenase (dihydrolipoamide S-succinyltransferase) | CoA + S Succinyldihydrolipoamide -> Dihydrolipoamide + Succinyl-CoA | cytosol | 2.3.1.61 | WP_056071796.1 | -
Glutaryl CoAdihydrolipoamide S succinyltransferase | S-Glutaryldihydrolipoamide + CoA <-> Dihydrolipoamide + Glutaryl-CoA mitochondria | cytosol | 2.3.1.61 | WP_056071793.1 or WP_056071796.1 | -
D-alanine-D-alanine ligase (reversible) | 2 D-Alanine + ATP <-> ADP + D-Alanyl-D-alanine + H+ + Phosphate | cytosol | 6.3.2.4 | WP_056073882.1 | -
Alcohol dehydrogenase  glycerol  NADP | D-Glyceraldehyde + H+ + NADPH <-> Glycerol + NADP+ | cytosol | 1.1.1.2, 1.1.1.21, 1.1.1.372, 1.1.1.72 | WP_056068915.1 or WP_056071518.1 | -
Ferroxidase | 4 Iron (II) + 4 H+ + O_2 -> 4 Iron (III) + 2 H_2O | cytosol | 1.16.3.1 | WP_056070953.1 | -
Aldehyde dehydrogenase (phenylacetaldehyde, NAD) | H_2O + NAD+ + Phenylacetaldehyde <-> 2 H+ + NADH + Phenylacetic acid | cytosol | 1.2.1.39, 1.2.1.5 | WP_056066919.1 or WP_056071022.1 | -
D-Glyceraldehyde dehydrogenase | D-Glyceraldehyde + H_2O + NAD+ -> (R)-Glycerate + 2 H+ + NADH | cytosol | 1.2.1.3 | WP_056065360.1 or WP_056066584.1 or WP_056071022.1 | -
Inorganic triphosphatase | H_2O + Inorganic triphosphate -> H+ + Phosphate + Diphosphate | cytosol | 3.6.1.25 | WP_056067493.1 or WP_056072205.1 | -
Inorganic diphosphatase (one proton translocation) (periplasm) | H_2O [cytosol] + Diphosphate [cytosol] -> H+ [periplasm] + 2 Phosphate [cytosol] | several | 3.6.1.1 | WP_056072555.1 | -
Ferroxidase | 4 Iron (II) + 4 H+ + O_2 -> 4 Iron (III) + 2 H_2O | periplasm | 1.16.3.1 | WP_056073465.1 | -
2 Oxoadipatelipoamde 2 oxidoreductase decarboxylating and acceptor succinylating | 2 Oxoadipate + H+ + Lipoamide -> S-Glutaryldihydrolipoamide + CO_2 | cytosol | 1.2.4.2 | WP_056071796.1 | -

Genes: WP_056071793.1, WP_056071796.1, WP_056073882.1, WP_056068915.1, WP_056071518.1, WP_056066919.1, WP_056071022.1, WP_056070953.1, WP_056073465.1, WP_056065360.1, WP_056066584.1, WP_056070959.1, WP_082482208.1, WP_056067493.1, WP_056072205.1, WP_056072555.1